Phenylalanine metabolism in Escherichia coli O104 H4 str Ec11 4988
Subsystem of AGORA2 Escherichia coli O104 H4 str Ec11 4988, a genome-scale metabolic model of Escherichia coli O104 H4 str Ec11 4988, version 2.01. It holds 33 reactions and 40 genes.

- 3-hydroxycinnamic acid + H+ + NADH + O2 => 2,3-dihydroxicinnamic acid + H2O + NAD+ in the cytosol. 3-hydroxycinnamate hydroxylase (EC 1.14.13.-), encoded by BAE65_RS00640.
- 2,3-dihydroxicinnamic acid + O2 => H+ + 2-hydroxy-6-ketononatrienedioate in the cytosol. 2,3-dihydroxycinnamate 1,2-dioxygenase (EC 1.13.11.16), encoded by BAE65_RS00645.
- H2O + 2-hydroxy-6-ketononatrienedioate => Fumarate + H+ + 2-Oxopent-4-enoate in the cytosol. 2-hydroxy-6-ketononotrienedioate hydrolase (EC 3.7.1.14), encoded by BAE65_RS00650.
- H2O + 2-Oxopent-4-enoate => 4-Hydroxy-2-oxopentanoate in the cytosol. 2-oxopent-4-enoate hydratase (EC 4.2.1.80), encoded by WP_000160720.1 or BAE65_RS00655.
- 4-Hydroxy-2-oxopentanoate => Acetaldehyde + Pyruvate in the cytosol. 4-hydroxy-2-oxopentanoate aldolase (EC 4.1.3.39), encoded by (WP_001013499.1 or BAE65_RS00665) or (WP_001013499.1 or BAE65_RS00665).
- 3-(3-hydroxy-phenyl)propionate + H+ + NADH + O2 => 3-(2,3-Dihydroxyphenyl)propanoate + H2O + NAD+ in the cytosol. 3-(3-hydroxy-phenyl)propionate hydroxylase (EC 1.14.13.-), encoded by BAE65_RS00640.
- 3-(2,3-Dihydroxyphenyl)propanoate + O2 => H+ + 2-Hydroxy-6-oxonona-2,4-diene-1,9-dioate in the cytosol. 2,3-dihydroxypheylpropionate 1,2-dioxygenase (EC 1.13.11.16), encoded by BAE65_RS00645.
- H2O + 2-Hydroxy-6-oxonona-2,4-diene-1,9-dioate => H+ + 2-Oxopent-4-enoate + Succinate in the cytosol. 2-hydroxy-6-ketonona-2,4-dienedioic acid hydrolase (EC 3.7.1.-), encoded by BAE65_RS00650.
- trans-Cinnamate + H+ + NADH + O2 => cis-3-(3-carboxyethenyl)-3,5-cyclohexadiene-1,2-diol + NAD+ in the cytosol. Cinnamate dioxygenase (EC 1.14.12.19, 1.14.12.-), encoded by BAE65_RS14000 or BAE65_RS14005.
- cis-3-(3-carboxyethenyl)-3,5-cyclohexadiene-1,2-diol + NAD+ => 2,3-dihydroxicinnamic acid + H+ + NADH in the cytosol. 2,3-dihydroxycinnamate dehydrogenase (EC 1.3.1.87), encoded by BAE65_RS14015.
- D-Erythrose 4-phosphate + H2O + Phosphoenolpyruvate => 2-Dehydro-3-deoxy-D-arabino-heptonate 7-phosphate + phosphate in the cytosol. 3-deoxy-D-arabino-heptulosonate 7-phosphate synthetase (EC 4.1.2.15), encoded by (BAE65_RS14330 or BAE65_RS08935 or BAE65_RS02590) and unknown genes.
- 2-Dehydro-3-deoxy-D-arabino-heptonate 7-phosphate => 3-Dehydroquinate + phosphate in the cytosol. 3-dehydroquinate synthase (EC 4.2.3.4), encoded by WP_000439846.1 or BAE65_RS18745.
- 3-Dehydroquinate => 3-Dehydroshikimate + H2O in the cytosol. 3-dehydroquinate dehydratase, irreversible (EC 4.2.1.10), encoded by BAE65_RS08870.
- 3-Dehydroshikimate + H+ + NADPH <=> NADP+ + Shikimate in the cytosol. shikimate dehydrogenase (EC 1.1.1.25), encoded by BAE65_RS18265 or BAE65_RS08865 or WP_000727834.1 or WP_000451211.1 or WP_000383460.1.
- NAD+ + Shikimate <=> 3-Dehydroshikimate + H+ + NADH in the cytosol. shikimate:NAD+ 3-oxidoreductase, encoded by WP_000383460.1.
- ATP + Shikimate => ADP + H+ + Shikimate 5-phosphate in the cytosol. shikimate kinase (EC 2.7.1.71), encoded by 1240764.3.3743_1.peg.
- Phosphoenolpyruvate + Shikimate 5-phosphate <=> 5-O-(1-Carboxyvinyl)-3-phosphoshikimate + phosphate in the cytosol. 3-phosphoshikimate 1-carboxyvinyltransferase (EC 2.5.1.19), encoded by 1240764.3.736_6.peg.
- 5-O-(1-Carboxyvinyl)-3-phosphoshikimate => chorismate + phosphate in the cytosol. chorismate synthase (EC 4.2.3.5), encoded by 1240764.3.2557_9.peg.
- chorismate => Prephenate in the cytosol. chorismate mutase (EC 5.4.99.5), encoded by 1240764.3.249_10.peg or 1240764.3.2846_10_13.peg or 1240764.3.2847_10_23.peg.
- L-Arogenate + 2-Oxoglutarate <=> L-glutamate + Prephenate in the cytosol. L-arogenate aminotransferase, encoded by BAE65_RS17210 or WP_001297164.1.
- 2-Oxoglutarate + L-phenylalanine <=> L-glutamate + keto-phenylpyruvate in the cytosol. Phenylalanine Transaminase (EC 2.6.1.1, 2.6.1.42, 2.6.1.5, 2.6.1.57, 2.6.1.58, 2.6.1.9), encoded by 1240764.3.2257_20.peg or 1240764.3.4558_16.peg or 1240764.3.4922_21.peg or 1240764.3.758_21.peg.
- L-Arogenate + Oxaloacetate <=> L-aspartate + Prephenate in the cytosol. L-arogenate:2-oxoglutarate aminotransferase (EC 2.6.1.57), encoded by 1240764.3.2257_20.peg or 1240764.3.4558_16.peg or 1240764.3.4922_21.peg or 1240764.3.758_21.peg.
- H+ + Prephenate => CO2 + H2O + keto-phenylpyruvate in the cytosol. prephenate dehydratase (EC 4.2.1.51), encoded by 1240764.3.2846_10_13.peg.
- NADP+ + Quinate <=> 3-Dehydroquinate + H+ + NADPH in the cytosol. L-quinate:NADP+ 3-oxidoreductase, encoded by WP_000383460.1.
- NAD+ + Quinate <=> 3-Dehydroquinate + H+ + NADH in the cytosol. Quinate:NAD+ 5-oxidoreductase, encoded by WP_000383460.1.
- H+ + Melilotate + NADH + O2 => 3-(2,3-Dihydroxyphenyl)propanoate + H2O + NAD+ in the cytosol. Melilotate 3-monooxygenase (EC 1.14.13.4), encoded by BAE65_RS00640.
- H+ + L-phenylalanine => CO2 + 2-phenylethanamine in the cytosol. L-Phenylalanine Carboxy-Lyase (EC 4.1.1.28, 4.1.1.53), encoded by WP_001005579.1 or BAE65_RS22275.
- H+ + NADH + O2 + Phenylpropanoate => cis-3-(3-carboxyethyl)-3,5-cyclohexadiene-1,2-diol + NAD+ in the cytosol. Phenylpropanoate Dioxygenase (EC 1.14.12.19), encoded by BAE65_RS14000 or BAE65_RS14005 or (BAE65_RS14020 and BAE65_RS14010).
- cis-3-(3-carboxyethyl)-3,5-cyclohexadiene-1,2-diol + NAD+ => 3-(2,3-Dihydroxyphenyl)propanoate + H+ + NADH in the cytosol. 2,3-dihydroxyphenylpropionate dehydrogenase (EC 1.3.1.87), encoded by BAE65_RS14015.
- H2O + NAD+ + phenylacetaldehyde => 2 H+ + NADH + phenylacetate in the cytosol. Phenylacetaldehyde:NAD+ Oxidoreductase Phenylalanine Metabolism Styrene Degradation (EC 1.2.1.5), encoded by WP_000138619.1 or BAE65_RS07150.
- ATP + CoA + phenylacetate => AMP + phenylacetyl-CoA(4-) + Diphosphate in the cytosol. Phenylacetate Coenzyme A Ligase (EC 6.2.1.30), encoded by BAE65_RS07215.
- H2O + O2 + phenylacetyl-CoA(4-) => cis-dihydrodiol derivative of phenylacetyl-CoA in the cytosol. predicted multicomponent oxygenase/reductase subunit for phenylacetic acid degradation (EC 1.14.13.149), no gene assigned.
- CoA + cis-dihydrodiol derivative of phenylacetyl-CoA + H2O => Acetyl-CoA + 3-hydroxyadipyl-CoA in the cytosol. Beta-ketoadipyl-CoA thiolase (EC 2.3.1.16), no gene assigned.

Genes: BAE65_RS00640, 1240764.3.249_10.peg, 1240764.3.2846_10_13.peg, 1240764.3.2847_10_23.peg, 1240764.3.2557_9.peg, BAE65_RS14000, BAE65_RS14005, BAE65_RS14330, BAE65_RS08935, BAE65_RS02590, BAE65_RS14015, BAE65_RS00645, WP_000439846.1, BAE65_RS18745, BAE65_RS08870, BAE65_RS00650, WP_001013499.1, BAE65_RS00665, BAE65_RS17210, WP_001297164.1, 1240764.3.2257_20.peg, 1240764.3.4558_16.peg, 1240764.3.4922_21.peg, 1240764.3.758_21.peg, WP_000160720.1, BAE65_RS00655, BAE65_RS07215, WP_001005579.1, BAE65_RS22275, BAE65_RS14020, BAE65_RS14010, 1240764.3.736_6.peg, WP_000383460.1, BAE65_RS18265, BAE65_RS08865, WP_000727834.1, WP_000451211.1, 1240764.3.3743_1.peg, WP_000138619.1, BAE65_RS07150